Tyrosine metabolism in Cupriavidus necator (strain ATCC 17699 / H16 / DSM 428 / Stanier 337)
Subsystem of Path2Models BMID000000141247, a genome-scale metabolic model of Cupriavidus necator (strain ATCC 17699 / H16 / DSM 428 / Stanier 337). It holds 33 reactions and 92 genes.
The model assigns no subsystems; reactions are grouped by the KEGG pathway of their KEGG reaction, so a group may be only a fragment of its pathway. Arrows are two-way because the pipeline did not curate directions.

- 2 H(+) + succinate(2-) + NADPH <-> 4-oxobutanoate + H2O + NADP(+) in the intracellular. Succinate-semialdehyde:NADP+ oxidoreductase (EC 1.2.1.16, 1.2.1.79), encoded by H16_B0982 or H16_B1179 or H16_B1537 or H16_B2057 or MetaCyc_GJUJ_4688_MONOMER or MetaCyc_GJUJ_4885_MONOMER or MetaCyc_GJUJ_5240_MONOMER or MetaCyc_GJUJ_5757_MONOMER.
- 2 H(+) + NADH(2-) + succinate(2-) <-> 4-oxobutanoate + H2O + NAD(+) in the intracellular. Succinate-semialdehyde:NAD+ oxidoreductase (EC 1.2.1.16, 1.2.1.24), encoded by H16_B0982 or H16_B1179 or H16_B1537 or H16_B2057.
- 3,4-dihydroxyphenylethyleneglycol + NAD(+) <-> H(+) + NADH(2-) + 3,4-dihydroxymandelaldehyde in the intracellular. 3,4-dihydroxyphenylethyleneglycol:NAD+ oxidoreductase (EC 1.1.1.1), encoded by H16_A0861 or H16_A3330 or H16_B0517 or H16_B1195 or H16_B1433 or H16_B1699 or H16_B1745 or H16_B2470 or MetaCyc_GJUJ_4224_MONOMER or MetaCyc_GJUJ_5137_MONOMER or MetaCyc_GJUJ_5402_MONOMER or MetaCyc_GJUJ_5445_MONOMER or MetaCyc_GJUJ_6170_MONOMER or MetaCyc_GJUJ_756_MONOMER or MetaCyc_GJUJ_3294_MONOMER or MetaCyc_GJUJ_3465_MONOMER.
- H(+) + H2O + dioxygen + noradrenaline <-> H(+) + NH4(+) + 3,4-dihydroxymandelaldehyde + hydrogen peroxide in the intracellular. 4-[(1R)-2-Amino-1-hydroxyethyl]-1,2-benzenediol:oxygen oxidoreductase(deaminating)(flavin-containing) (EC 1.4.3.4), encoded by H16_A0831 or H16_A0845 or MetaCyc_GJUJ_830_MONOMER.
- H2O + R-adrenaline + dioxygen <-> 3,4-dihydroxymandelaldehyde + hydrogen peroxide + methylammonium in the intracellular. 4-[(1R)-1-Hydroxy-2-(methylamino)ethyl]-1,2-benzenediol:oxygen oxidoreductase(deaminating)(flavin-containing) (EC 1.4.3.4), encoded by H16_A0831 or H16_A0845 or MetaCyc_GJUJ_830_MONOMER.
- H(+) + H(+) + NADH(2-) + 3,4-dihydroxymandelate <-> 3,4-dihydroxymandelaldehyde + H2O + NAD(+) in the intracellular. 3,4-Dihydroxymandelaldehyde:NAD+ oxidoreductase (EC 1.2.1.3, 1.2.1.5), encoded by MetaCyc_GJUJ_3923_MONOMER or MetaCyc_GJUJ_4129_MONOMER or MetaCyc_GJUJ_4444_MONOMER or MetaCyc_GJUJ_4540_MONOMER or MetaCyc_GJUJ_5237_MONOMER or MetaCyc_GJUJ_5435_MONOMER or MetaCyc_GJUJ_5451_MONOMER or MetaCyc_GJUJ_5660_MONOMER or MetaCyc_GJUJ_6144_MONOMER or MetaCyc_GJUJ_232_MONOMER or MetaCyc_GJUJ_744_MONOMER or MetaCyc_GJUJ_1111_MONOMER or MetaCyc_GJUJ_1492_MONOMER.
- H2O + (3,4-dihydroxyphenyl)acetate + NAD(+) <-> H(+) + NADH(2-) + dioxygen + 4-hydroxyphenylacetate in the intracellular. 4-hydroxyphenylacetate,NADH:oxygen oxidoreductase (3-hydroxylating) (EC 1.14.14.9), encoded by H16_B0496.
- H2O + (3,4-dihydroxyphenyl)acetate + NAD(+) <-> H(+) + NADH(2-) + 3-hydroxyphenylacetate + dioxygen in the intracellular. 3-Hydroxyphenylacetate,NADH:oxygen oxidoreductase (3-hydroxylating) (EC 1.14.14.9), encoded by H16_B0496.
- 2 H(+) + NADH(2-) + (3,4-dihydroxyphenyl)acetate <-> 3,4-dihydroxyphenylacetaldehyde + H2O + NAD(+) in the intracellular. 3,4-Dihydroxyphenylacetaldehyde:NAD+ oxidoreductase (EC 1.2.1.29, 1.2.1.3, 1.2.1.5), encoded by MetaCyc_GJUJ_3923_MONOMER or MetaCyc_GJUJ_4129_MONOMER or MetaCyc_GJUJ_4444_MONOMER or MetaCyc_GJUJ_4540_MONOMER or MetaCyc_GJUJ_5237_MONOMER or MetaCyc_GJUJ_5435_MONOMER or MetaCyc_GJUJ_5451_MONOMER or MetaCyc_GJUJ_5660_MONOMER or MetaCyc_GJUJ_6144_MONOMER or MetaCyc_GJUJ_232_MONOMER or MetaCyc_GJUJ_744_MONOMER or MetaCyc_GJUJ_1111_MONOMER or MetaCyc_GJUJ_1492_MONOMER.
- H2O + dopamine + dioxygen <-> 3,4-dihydroxyphenylacetaldehyde + NH4(+) + hydrogen peroxide in the intracellular. 4-(2-Aminoethyl)-1,2-benzenediol:oxygen oxidoreductase(deaminating)(flavin-containing) (EC 1.4.3.21, 1.4.3.4, 1.4.3.6, 1.4.9.2), encoded by H16_A0831 or H16_A0845 or MetaCyc_GJUJ_830_MONOMER.
- H2O + dioxygen + L-Normetanephrine <-> NH4(+) + 3-methoxy-4-hydroxyphenylglycolaldehyde + hydrogen peroxide in the intracellular. L-Normetanephrine:oxygen oxidoreductase (deaminating) (copper-containing) (EC 1.4.3.4), encoded by H16_A0831 or H16_A0845 or MetaCyc_GJUJ_830_MONOMER.
- H(+) + H2O + dioxygen + Metanephrine <-> H(+) + 3-methoxy-4-hydroxyphenylglycolaldehyde + hydrogen peroxide + methylammonium in the intracellular. L-Metanephrine:oxygen oxidoreductase (deaminating) (flavin-containing) (EC 1.4.3.4), encoded by H16_A0831 or H16_A0845 or MetaCyc_GJUJ_830_MONOMER.
- 2 H(+) + NADH(2-) + vanillylmandelate <-> 3-methoxy-4-hydroxyphenylglycolaldehyde + H2O + NAD(+) in the intracellular. 3-Methoxy-4-hydroxyphenylglycolaldehyde:NAD+ oxidoreductase (EC 1.2.1.3, 1.2.1.5), encoded by MetaCyc_GJUJ_3923_MONOMER or MetaCyc_GJUJ_4129_MONOMER or MetaCyc_GJUJ_4444_MONOMER or MetaCyc_GJUJ_4540_MONOMER or MetaCyc_GJUJ_5237_MONOMER or MetaCyc_GJUJ_5435_MONOMER or MetaCyc_GJUJ_5451_MONOMER or MetaCyc_GJUJ_5660_MONOMER or MetaCyc_GJUJ_6144_MONOMER or MetaCyc_GJUJ_232_MONOMER or MetaCyc_GJUJ_744_MONOMER or MetaCyc_GJUJ_1111_MONOMER or MetaCyc_GJUJ_1492_MONOMER.
- 2 H(+) + NADH(2-) + (3E)-5-oxopent-3-ene-1,2,5-tricarboxylate <-> 5-Carboxymethyl-2-hydroxymuconic semialdehyde + H2O + NAD(+) in the intracellular. 5-carboxymethyl-2-hydroxymuconic-semialdehyde:NAD+ oxidoreductase (EC 1.1.1.312, 1.2.1.45, 1.2.1.60), encoded by MetaCyc_GJUJ_5240_MONOMER.
- H(+) + 5-Carboxymethyl-2-hydroxymuconic semialdehyde <-> dioxygen + (3,4-dihydroxyphenyl)acetate in the intracellular. 3,4-Dihydroxyphenylacetate:oxygen 2,3-oxidoreductase (decyclizing) (EC 1.13.11.15), encoded by MetaCyc_GJUJ_3484_MONOMER.
- CO(2) + homogentisate <-> 3-(4-hydroxyphenyl)pyruvate + dioxygen in the intracellular. 4-Hydroxyphenylpyruvate:oxygen oxidoreductase (hydroxylating,decarboxylating) (EC 1.13.11.27), encoded by H16_B1083 or MetaCyc_GJUJ_4789_MONOMER.
- 2-oxoglutarate + L-tyrosine zwitterion <-> 3-(4-hydroxyphenyl)pyruvate + L-glutamate in the intracellular. L-tyrosine:2-oxoglutarate aminotransferase (EC 2.6.1.1, 2.6.1.5, 2.6.1.57, 2.6.1.9), encoded by H16_A0793 or H16_A3415 or H16_A1151 or H16_B1081 or MetaCyc_GJUJ_4787_MONOMER or MetaCyc_GJUJ_1148_MONOMER or MetaCyc_GJUJ_1491_MONOMER.
- H(+) + H2O + dioxygen + L-tyrosine zwitterion <-> H(+) + NH4(+) + 3-(4-hydroxyphenyl)pyruvate + hydrogen peroxide in the intracellular. L-Tyrosine:oxygen oxidoreductase (deaminating) (EC 1.4.3.2), encoded by H16_A0793 or H16_A1151 or H16_A3415 or H16_B1081.
- pyruvate + L-tyrosine zwitterion <-> 3-(4-hydroxyphenyl)pyruvate + L-alanine zwitterion in the intracellular. L-tyrosine:pyruvate aminotransferase (EC 2.6.1.58), encoded by H16_A0793 or H16_A1151 or H16_A3415 or H16_B1081.
- H2O + 3-methoxytyramine + dioxygen <-> NH4(+) + hydrogen peroxide + (4-hydroxy-3-methoxyphenyl)acetaldehyde in the intracellular. 3-Methoxytyramine:oxygen oxidoreductase (deaminating) (copper-containing) (EC 1.4.3.4), encoded by H16_A0831 or H16_A0845.
- H2O + dioxygen + tyramine <-> NH4(+) + hydrogen peroxide + (4-hydroxyphenyl)acetaldehyde in the intracellular. Tyramine:oxygen oxidoreductase(deaminating)(flavin-containing) (EC 1.4.3.21, 1.4.3.22, 1.4.3.4, 1.4.3.6, 1.4.9.2), encoded by H16_A0831 or H16_A0845.
- H(+) + NADH(2-) + (4-hydroxyphenyl)acetaldehyde <-> 2-(4-hydroxyphenyl)ethanol + NAD(+) in the intracellular. 4-Hydroxyphenylethanol:NAD+ oxidoreductase (EC 1.1.1.1, 1.1.1.90), encoded by MetaCyc_GJUJ_4224_MONOMER or MetaCyc_GJUJ_5137_MONOMER or MetaCyc_GJUJ_5402_MONOMER or MetaCyc_GJUJ_5445_MONOMER or MetaCyc_GJUJ_6170_MONOMER or MetaCyc_GJUJ_756_MONOMER or MetaCyc_GJUJ_3294_MONOMER or MetaCyc_GJUJ_3465_MONOMER.
- H(+) + 3-maleylpyruvate <-> dioxygen + 2,5-dihydroxybenzoate in the intracellular. Gentisate:oxygen 1,2-oxidoreductase (decyclizing) (EC 1.13.11.4), encoded by H16_B0873 or MetaCyc_GJUJ_4580_MONOMER.
- H(+) + 4-maleylacetoacetate <-> homogentisate + dioxygen in the intracellular. Homogentisate:oxygen 1,2-oxidoreductase (decyclizing) (EC 1.13.11.5), encoded by H16_B1671 or MetaCyc_GJUJ_5374_MONOMER.
- 4-oxobutanoate + pyruvate <-> 4-hydroxy-2-ketopimelate in the intracellular. 4-hydroxy-2-oxo-heptandioate succinate semialdehyde-lyase (pyruvate-forming) (EC 4.1.2.-, 4.1.2.n4), encoded by H16_A0615 or H16_B1180 or PHG120 or MetaCyc_GJUJ_4886_MONOMER or MetaCyc_GJUJ_614_MONOMER.
- 2-oxohept-3-enedioate + H2O <-> 4-hydroxy-2-ketopimelate in the intracellular. R04895 (EC 4.2.1.-), encoded by MetaCyc_GJUJ_4255_MONOMER.
- 3-maleylpyruvate <-> 3-fumarylpyruvate in the intracellular. 3-Maleylpyruvate cis-trans-isomerase (EC 5.2.1.2, 5.2.1.4), encoded by H16_A0362 or MetaCyc_GJUJ_4582_MONOMER.
- H2O + 3-fumarylpyruvate <-> H(+) + pyruvate + fumarate(2-) in the intracellular. 3-fumarylpyruvate fumarylhydrolase (EC 3.7.1.-, 3.7.1.20, 3.7.1.5), encoded by H16_A0361 or H16_B0874 or MetaCyc_GJUJ_4581_MONOMER.
- H2O + 4-fumarylacetoacetate(2-) <-> H(+) + acetoacetate + fumarate(2-) in the intracellular. 4-fumarylacetoacetate fumarylhydrolase (EC 3.7.1.2), encoded by H16_A0143 or H16_B1670 or MetaCyc_GJUJ_4034_MONOMER or MetaCyc_GJUJ_5373_MONOMER or MetaCyc_GJUJ_361_MONOMER.
- 4-maleylacetoacetate <-> 4-fumarylacetoacetate(2-) in the intracellular. 4-Maleylacetoacetate cis-trans-isomerase (EC 5.2.1.2), encoded by H16_B0875 or MetaCyc_GJUJ_362_MONOMER.
- H(+) + CoA + p-Hydroxyphenylacetylglycine <-> glycine + 4-Hydroxyphenylacetyl-CoA in the intracellular. R04777 (EC 2.3.1.-), encoded by H16_A0039 or H16_A0699 or H16_A1315 or H16_A1564 or H16_A1802 or H16_A2759 or H16_A3071 or H16_A3093 or H16_A3221 or H16_A3529 or H16_B0018 or H16_B0021 or H16_B0219 or H16_B1407 or H16_B1663 or H16_B2397.
- (3E)-5-oxopent-3-ene-1,2,5-tricarboxylate <-> 5-Carboxy-2-oxohept-3-enedioate in the intracellular. 5-Carboxymethyl-2-hydroxymuconate delta2,delta4-2-oxo,delta3-isomerase (EC 5.3.3.10), encoded by H16_A0624 or H16_B1250.
- H(+) + L-tyrosine zwitterion <-> CO(2) + tyramine in the intracellular. L-tyrosine carboxy-lyase (tyramine-forming) (EC 4.1.1.25, 4.1.1.28), encoded by MetaCyc_GJUJ_1022_MONOMER.

Genes: H16_B1083, MetaCyc_GJUJ_4789_MONOMER, H16_B0982, H16_B1179, H16_B1537, H16_B2057, MetaCyc_GJUJ_4688_MONOMER, MetaCyc_GJUJ_4885_MONOMER, MetaCyc_GJUJ_5240_MONOMER, MetaCyc_GJUJ_5757_MONOMER, H16_A0831, H16_A0845, MetaCyc_GJUJ_830_MONOMER, H16_A0861, H16_A3330, H16_B0517, H16_B1195, H16_B1433, H16_B1699, H16_B1745, H16_B2470, MetaCyc_GJUJ_4224_MONOMER, MetaCyc_GJUJ_5137_MONOMER, MetaCyc_GJUJ_5402_MONOMER, MetaCyc_GJUJ_5445_MONOMER, MetaCyc_GJUJ_6170_MONOMER, MetaCyc_GJUJ_756_MONOMER, MetaCyc_GJUJ_3294_MONOMER, MetaCyc_GJUJ_3465_MONOMER, H16_A0362, MetaCyc_GJUJ_4582_MONOMER, H16_B0873, MetaCyc_GJUJ_4580_MONOMER, H16_B0875, MetaCyc_GJUJ_362_MONOMER, H16_B1671, MetaCyc_GJUJ_5374_MONOMER, H16_B0496, H16_A0039, H16_A0699, H16_A1315, H16_A1564, H16_A1802, H16_A2759, H16_A3071, H16_A3093, H16_A3221, H16_A3529, H16_B0018, H16_B0021, H16_B0219, H16_B1407, H16_B1663, H16_B2397, H16_A0624, H16_B1250, H16_A0615, H16_B1180, PHG120, MetaCyc_GJUJ_4886_MONOMER, MetaCyc_GJUJ_614_MONOMER, H16_A0793, H16_A3415, H16_A1151, H16_B1081, MetaCyc_GJUJ_4787_MONOMER, MetaCyc_GJUJ_1148_MONOMER, MetaCyc_GJUJ_1491_MONOMER, H16_A0143, H16_B1670, MetaCyc_GJUJ_4034_MONOMER, MetaCyc_GJUJ_5373_MONOMER, MetaCyc_GJUJ_361_MONOMER, H16_A0361, H16_B0874, MetaCyc_GJUJ_4581_MONOMER, MetaCyc_GJUJ_1022_MONOMER, MetaCyc_GJUJ_3923_MONOMER, MetaCyc_GJUJ_4129_MONOMER, MetaCyc_GJUJ_4444_MONOMER, MetaCyc_GJUJ_4540_MONOMER, MetaCyc_GJUJ_5237_MONOMER, MetaCyc_GJUJ_5435_MONOMER, MetaCyc_GJUJ_5451_MONOMER, MetaCyc_GJUJ_5660_MONOMER, MetaCyc_GJUJ_6144_MONOMER, MetaCyc_GJUJ_232_MONOMER, MetaCyc_GJUJ_744_MONOMER, MetaCyc_GJUJ_1111_MONOMER, MetaCyc_GJUJ_1492_MONOMER, MetaCyc_GJUJ_4255_MONOMER, MetaCyc_GJUJ_3484_MONOMER